Reactions with no subsystem in Apilactobacillus kunkeei (part 2 of 2)
Subsystem of Lactobacillus kunkeei strain LAni (Tjmoutinho/Lactobacillus), a genome-scale metabolic model of Apilactobacillus kunkeei. It holds 248 reactions and 167 genes.

122. 4-methyl-hexanoyl-ACP:malonyl-[acyl-carrier-protein] C-acyltransferase (decarboxylating) (rxn05363_c), EC 2.3.1.0
   Malonyl-acyl-carrierprotein- + 4-methyl-hexanoyl-ACP → CO2 + ACP + 6-methyl-3-oxo-octanoyl-ACP  (cytosol)
   Genes: 148814_._11_._peg_._1098 and 148814_._11_._peg_._1110

123. 6-methyl-3-oxo-octanoyl-ACP:NADP+ oxidoreductase (rxn05364_c), EC 1.1.1.0
   NADPH + H+ + 6-methyl-3-oxo-octanoyl-ACP → NADP + 6-methyl-3-hydroxy-octanoyl-ACP  (cytosol)

124. 6-methyl-3-hydroxy-octanoyl-ACP hydro-lyase (rxn05365_c), EC 4.2.1.0
   6-methyl-3-hydroxy-octanoyl-ACP → H2O + 6-methyl-trans-oct-2-enoyl-ACP  (cytosol)

125. 6-methyl-trans-oct-2-enoyl-ACP:NAD+ oxidoreductase (A-specific) (rxn05434_c), EC 1.3.1.0
   NADH + H+ + 6-methyl-trans-oct-2-enoyl-ACP → NAD + 6-methyl-octanoyl-ACP  (cytosol)
   Genes: 148814_._11_._peg_._1101

126. 6-methyl-octanoyl-ACP:malonyl-[acyl-carrier-protein] C-acyltransferase (decarboxylating) (rxn05367_c), EC 2.3.1.0
   Malonyl-acyl-carrierprotein- + 6-methyl-octanoyl-ACP → CO2 + ACP + 8-methyl-3-oxo-decanoyl-ACP  (cytosol)
   Genes: 148814_._11_._peg_._1098 and 148814_._11_._peg_._1110

127. 8-methyl-3-oxo-decanoyl-ACP:NADP+ oxidoreductase (rxn05368_c), EC 1.1.1.0
   NADPH + H+ + 8-methyl-3-oxo-decanoyl-ACP → NADP + 8-methyl-3-hydroxy-decanoyl-ACP  (cytosol)

128. 8-methyl-3-hydroxy-decanoyl-ACP hydro-lyase (rxn05369_c), EC 4.2.1.0
   8-methyl-3-hydroxy-decanoyl-ACP → H2O + 8-methyl-trans-dec-2-enoyl-ACP  (cytosol)

129. 8-methyl-trans-dec-2-enoyl-ACP:NAD+ oxidoreductase (A-specific) (rxn05435_c), EC 1.3.1.0
   NADH + H+ + 8-methyl-trans-dec-2-enoyl-ACP → NAD + 8-methyl-decanoyl-ACP  (cytosol)
   Genes: 148814_._11_._peg_._1101

130. 8-methyl-decanoyl-ACP:malonyl-[acyl-carrier-protein] C-acyltransferase (decarboxylating) (rxn05371_c), EC 2.3.1.0
   Malonyl-acyl-carrierprotein- + 8-methyl-decanoyl-ACP → CO2 + ACP + 10-methyl-3-oxo-dodecanoyl-ACP  (cytosol)
   Genes: 148814_._11_._peg_._1098 and 148814_._11_._peg_._1110

131. 10-methyl-3-oxo-dodecanoyl-ACP:NADP+ oxidoreductase (rxn05372_c), EC 1.1.1.0
   NADPH + H+ + 10-methyl-3-oxo-dodecanoyl-ACP → NADP + 10-methyl-3-hydroxy-dodecanoyl-ACP  (cytosol)

132. 10-methyl-3-hydroxy-dodecanoyl-ACP hydro-lyase (rxn05373_c), EC 4.2.1.0
   10-methyl-3-hydroxy-dodecanoyl-ACP → H2O + 10-methyl-trans-dodec-2-enoyl-ACP  (cytosol)

133. 10-methyl-trans-dodec-2-enoyl-ACP:NAD+ oxidoreductase (A-specific) (rxn05436_c), EC 1.3.1.0
   NADH + H+ + 10-methyl-trans-dodec-2-enoyl-ACP → NAD + 10-methyl-dodecanoyl-ACP  (cytosol)
   Genes: 148814_._11_._peg_._1101

134. 10-methyl-dodecanoyl-ACP:malonyl-[acyl-carrier-protein] C-acyltransferase (decarboxylating) (rxn05375_c), EC 2.3.1.0
   Malonyl-acyl-carrierprotein- + 10-methyl-dodecanoyl-ACP → CO2 + ACP + 12-methyl-3-oxo-tetra-decanoyl-ACP  (cytosol)
   Genes: 148814_._11_._peg_._1098 and 148814_._11_._peg_._1110

135. 12-methyl-3-oxo-tetra-decanoyl-ACP:NADP+ oxidoreductase (rxn05376_c), EC 1.1.1.0
   NADPH + H+ + 12-methyl-3-oxo-tetra-decanoyl-ACP → NADP + 12-methyl-3-hydroxy-tetra-decanoyl-ACP  (cytosol)

136. 12-methyl-3-hydroxy-tetra-decanoyl-ACP hydro-lyase (rxn05377_c), EC 4.2.1.0
   12-methyl-3-hydroxy-tetra-decanoyl-ACP → H2O + 12-methyl-trans-tetra-dec-2-enoyl-ACP  (cytosol)

137. 12-methyl-trans-tetra-dec-2-enoyl-ACP:NAD+ oxidoreductase (A-specific) (rxn05437_c), EC 1.3.1.0
   NADH + H+ + 12-methyl-trans-tetra-dec-2-enoyl-ACP → NAD + 12-methyl-tetra-decanoyl-ACP  (cytosol)
   Genes: 148814_._11_._peg_._1101

138. 12-methyl-tetra-decanoyl-ACP:malonyl-[acyl-carrier-protein] C-acyltransferase (decarboxylating) (rxn05379_c), EC 2.3.1.0
   Malonyl-acyl-carrierprotein- + 12-methyl-tetra-decanoyl-ACP → CO2 + ACP + 14-methyl-3-oxo-hexa-decanoyl-ACP  (cytosol)
   Genes: 148814_._11_._peg_._1098 and 148814_._11_._peg_._1110

139. 14-methyl-3-oxo-hexa-decanoyl-ACP:NADP+ oxidoreductase (rxn05380_c), EC 1.1.1.0
   NADPH + H+ + 14-methyl-3-oxo-hexa-decanoyl-ACP → NADP + 14-methyl-3-hydroxy-hexa-decanoyl-ACP  (cytosol)

140. 14-methyl-3-hydroxy-hexa-decanoyl-ACP hydro-lyase (rxn05381_c), EC 4.2.1.0
   14-methyl-3-hydroxy-hexa-decanoyl-ACP → H2O + 14-methyl-trans-hexa-dec-2-enoyl-ACP  (cytosol)

141. 14-methyl-trans-hexa-dec-2-enoyl-ACP:NAD+ oxidoreductase (A-specific) (rxn05438_c), EC 1.3.1.0
   NADH + H+ + 14-methyl-trans-hexa-dec-2-enoyl-ACP → NAD + 14-methyl-hexa-decanoyl-ACP  (cytosol)
   Genes: 148814_._11_._peg_._1101

142. DNA replication (rxn13783_c)
   → DNA replication  (cytosol)
   Genes: 148814_._11_._peg_._1 and 148814_._11_._peg_._11 and 148814_._11_._peg_._2 and 148814_._11_._peg_._337 and 148814_._11_._peg_._343 and 148814_._11_._peg_._577 and 148814_._11_._peg_._595 and 148814_._11_._peg_._596 and 148814_._11_._peg_._6 and 148814_._11_._peg_._649 and 148814_._11_._peg_._664 and 148814_._11_._peg_._7 and 148814_._11_._peg_._705 and 148814_._11_._peg_._718 and 148814_._11_._peg_._727 and 148814_._11_._peg_._728 and 148814_._11_._peg_._733 and 148814_._11_._peg_._822 and 148814_._11_._peg_._921

143. ATP:guanidinoethyyl-methyl-phosphate phosphotransferase (rxn03046_c), EC 2.7.3.7
   ATP + Guanidinoethyl methyl phosphate ⇌ ADP + H+ + N'-Phosphoguanidinoethyl methyl phosphate  (cytosol)
   Genes: 148814_._11_._peg_._256

144. ATP:D-ribose-5-phosphate 1-phosphotransferase (rxn00771_c), EC 2.7.1.18
   ATP + H+ + ribose-5-phosphate ⇌ ADP + Ribose 1,5-bisphosphate  (cytosol)
   Genes: 148814_._11_._peg_._439

145. isohexadecanoyl-phosphatidate cytidylyltransferase (rxn10225_c), EC 2.7.7.41
   CTP + 1,2-diisohexadecanoyl-sn-glycerol 3-phosphate ⇌ PPi + H+ + CDP-1,2-diisohexadecanoylglycerol  (cytosol)
   Genes: 148814_._11_._peg_._784

146. rxn03463 (rxn03463_c), EC 2.4.99.8
   CMP-N-acetylneuraminate + GT1a ⇌ CMP + H+ + GQ1  (cytosol)
   Genes: 148814_._11_._peg_._670

147. ATP:nucleoside-phosphate phosphotransferase (rxn05814_c), EC 2.7.4.4
   ATP + Nucleoside phosphate ⇌ ADP + NDP  (cytosol)
   Genes: 148814_._11_._peg_._667

148. CDP-diacylglycerol synthetase (n-C14:1) (rxn08308_c), EC 2.7.7.41
   CTP + 1,2-ditetradec-7-enoyl-sn-glycerol 3-phosphate ⇌ PPi + H+ + CDP-1,2-ditetradec-7-enoylglycerol  (cytosol)
   Genes: 148814_._11_._peg_._784

149. rxn03185 (rxn03185_c), EC 2.4.99.8
   CMP-N-acetylneuraminate + GD1a ⇌ CMP + H+ + GT1b  (cytosol)
   Genes: 148814_._11_._peg_._670

150. rxn02687 (rxn02687_c), EC 1.1.1.379, 1.2.1.-
   NAD + (R)-Mandelate ⇌ NADH + H+ + Benzoylformate  (cytosol)
   Genes: 148814_._11_._peg_._1045

151. ATP:sedoheptulose 1-phosphotransferase (rxn02703_c), EC 2.7.1.3
   ATP + Volemulose ⇌ ADP + Sedoheptulose 1-phosphate  (cytosol)
   Genes: 148814_._11_._peg_._995

152. reduced-riboflavin:NAD+ oxidoreductase (rxn08521_c), EC 1.5.1.30, 1.5.1.41
   NADH + 2 H+ + Riboflavin ⇌ NAD + Reduced riboflavin  (cytosol)
   Genes: 148814_._11_._peg_._673

153. 2-Acetolactate carboxy-lyase (rxn02113_c), EC 4.1.1.5
   H+ + ALCTT → CO2 + ACTN  (cytosol)
   Genes: 148814_._11_._peg_._1186

154. NAD kinase (dTTP) (rxn10060_c), EC 2.7.1.23
   NAD + TTP ⇌ NADP + H+ + dTDP  (cytosol)
   Genes: 148814_._11_._peg_._873

155. methionyl aminopeptidase (rxn12638_c)
   H2O + gly-pro-L → Glycine + L-Proline  (cytosol)
   Genes: 148814_._11_._peg_._1074

156. isotetradecanoyl-phosphatidate cytidylyltransferase (rxn10222_c), EC 2.7.7.41
   CTP + 1,2-diisotetradecanoyl-sn-glycerol 3-phosphate ⇌ PPi + H+ + CDP-1,2-diisotetradecanoylglycerol  (cytosol)
   Genes: 148814_._11_._peg_._784

157. lactate oxidation (rxn08792_c), EC 1.1.2.3
   L-Lactate + Ubiquinone-8 → Pyruvate + Ubiquinol-8  (cytosol)
   Genes: 148814_._11_._peg_._288 or 148814_._11_._peg_._554

158. 2-Acetolactate pyruvate-lyase (carboxylating) (rxn02185_c), EC 2.2.1.6
   TPP + ALCTT ⇌ Pyruvate + 2-Hydroxyethyl-ThPP  (cytosol)
   Genes: 148814_._11_._peg_._1200

159. Biuret amidohydrolase (rxn03848_c), EC 3.5.1.84
   H2O + H+ + Biuret ⇌ CO2 + NH3 + Urea  (cytosol)
   Genes: 148814_._11_._peg_._835

160. 14-methyl-trans-pentadec-2-enoyl-ACP:NAD+ oxidoreductase (A-specific) (rxn05450_c), EC 1.3.1.0
   NADH + H+ + 14-methyl-trans-pentadec-2-enoyl-ACP → NAD + 14-methyl-pentadecanoyl-ACP  (cytosol)
   Genes: 148814_._11_._peg_._1101

161. Undecaprenyl-diphospho-N-acetylmuramoyl-(N-acetylglucosamine)- (rxn03406_c), EC 6.3.1.2
   ATP + NH3 + Undecaprenyl-diphospho-N-acetylmuramoyl-(N-acetylglucosamine)-L-alanyl-D-glutamyl-L-lysyl-D-alanyl-D-alanine → ADP + Phosphate + H+ + Undecaprenyl-diphospho-N-acetylmuramoyl-(N-acetylglucosamine)-L-alanyl-D-glutaminyl-L-lysyl-D-alanyl-D-alanine  (cytosol)
   Genes: 148814_._11_._peg_._681

162. 10-methyl-trans-undec-2-enoyl-ACP:NAD+ oxidoreductase (A-specific) (rxn05448_c), EC 1.3.1.0
   NADH + H+ + 10-methyl-trans-undec-2-enoyl-ACP → NAD + 10-methyl-undecanoyl-ACP  (cytosol)
   Genes: 148814_._11_._peg_._1101

163. 10-methyl-undecanoyl-ACP:malonyl-[acyl-carrier-protein] C-acyltransferase (decarboxylating) (rxn05425_c), EC 2.3.1.0
   Malonyl-acyl-carrierprotein- + 10-methyl-undecanoyl-ACP → CO2 + ACP + 12-methyl-3-oxo-tridecanoyl-ACP  (cytosol)
   Genes: 148814_._11_._peg_._1098 and 148814_._11_._peg_._1110

164. 6-methyl-trans-hept-2-enoyl-ACP:NAD+ oxidoreductase (A-specific) (rxn05446_c), EC 1.3.1.0
   NADH + H+ + 6-methyl-trans-hept-2-enoyl-ACP → NAD + 6-methyl-heptanoyl-ACP  (cytosol)
   Genes: 148814_._11_._peg_._1101

165. 6-methyl-heptanoyl-ACP:malonyl-[acyl-carrier-protein] C-acyltransferase (decarboxylating) (rxn05417_c), EC 2.3.1.0
   Malonyl-acyl-carrierprotein- + 6-methyl-heptanoyl-ACP → CO2 + ACP + 8-methyl-3-oxo-nonanoyl-ACP  (cytosol)
   Genes: 148814_._11_._peg_._1098 and 148814_._11_._peg_._1110

166. guanylate kinase (GMP:dATP) (rxn09562_c)
   H+ + dATP + GMP ⇌ GDP + dADP  (cytosol)
   Genes: 148814_._11_._peg_._667

167. rxn03282 (rxn03282_c), EC 1.1.1.1
   NAD + 5beta-Cholestane-3alpha,7alpha,26-triol ⇌ NADH + H+ + 3alpha,7alpha-Dihydroxy-5beta-cholestan-26-al  (cytosol)
   Genes: 148814_._11_._peg_._124 or 148814_._11_._peg_._1277 or 148814_._11_._peg_._989

168. RNA transcription (rxn13784_c)
   → RNA transcription  (cytosol)
   Genes: 148814_._11_._peg_._1340 and 148814_._11_._peg_._37 and 148814_._11_._peg_._38 and 148814_._11_._peg_._650 and 148814_._11_._peg_._739 and 148814_._11_._peg_._779 and 148814_._11_._peg_._933 and 148814_._11_._peg_._965 and 148814_._11_._peg_._966

169. N-Methylhexanamide amidohydrolase (rxn02584_c), EC 3.5.1.39
   H2O + N-Methylhexanamide ⇌ Methanamine + Hexanoate  (cytosol)
   Genes: 148814_._11_._peg_._495

170. CDP-diacylglycerol synthetase (n-C12:0) (rxn08306_c), EC 2.7.7.41
   CTP + 1,2-didodecanoyl-sn-glycerol 3-phosphate ⇌ PPi + H+ + CDP-1,2-didodecanoylglycerol  (cytosol)
   Genes: 148814_._11_._peg_._784

171. alpha-D-Hexose 1-phosphate 1,6-phosphomutase (rxn02379_c), EC 5.4.2.2
   alpha-D-Hexose 1-phosphate ⇌ alpha-D-Hexose 6-phosphate  (cytosol)
   Genes: 148814_._11_._peg_._58

172. Acetyl-CoA:maltose O-acetyltransferase (rxn01133_c), EC 2.3.1.79
   Acetyl-CoA + Maltose → CoA + Acetyl-maltose  (cytosol)
   Genes: 148814_._11_._peg_._1077

173. aminopeptidase (rxn12643_c), EC 3.4.13.18
   H2O + Ala-Leu → L-Alanine + L-Leucine  (cytosol)
   Genes: 148814_._11_._peg_._1074

174. isotetradecanoyl-lipoteichoic acid synthesis (n=24), linked, unsubstituted (rxn10294_c), EC 2.7.8.12
   24 CDPglycerol + Diglucosyl-1,2 diisotetradecanoylglycerol ⇌ 24 CMP + 24 H+ + Isotetradecanoyllipoteichoic acid (n=24), linked, unsubstituted  (cytosol)
   Genes: 148814_._11_._peg_._752

175. isotetradecanoyl-lipoteichoic acid synthesis (n=24), linked, glucose substituted (rxn10303_c), EC 2.4.1.52
   24 UDP-glucose + Isotetradecanoyllipoteichoic acid (n=24), linked, unsubstituted ⇌ 24 UDP + Isotetradecanoyllipoteichoic acid (n=24), linked, glucose substituted  (cytosol)
   Genes: 148814_._11_._peg_._1151 or 148814_._11_._peg_._207 or 148814_._11_._peg_._208

176. Secondary_alcohol:NAD+ oxidoreductase (rxn05872_c), EC 1.1.1.1
   NAD + Secondary alcohol ⇌ NADH + H+ + Ketone  (cytosol)
   Genes: 148814_._11_._peg_._124 or 148814_._11_._peg_._1277 or 148814_._11_._peg_._989

177. Protein biosynthesis (rxn13782_c)
   → Protein biosynthesis  (cytosol)
   Genes: 148814_._11_._peg_._10 and 148814_._11_._peg_._12 and 148814_._11_._peg_._1341 and 148814_._11_._peg_._14 and 148814_._11_._peg_._254 and 148814_._11_._peg_._258 and 148814_._11_._peg_._264 and 148814_._11_._peg_._280 and 148814_._11_._peg_._295 and 148814_._11_._peg_._300 and 148814_._11_._peg_._319 and 148814_._11_._peg_._320 and 148814_._11_._peg_._328 and 148814_._11_._peg_._329 and 148814_._11_._peg_._408 and 148814_._11_._peg_._475 and 148814_._11_._peg_._481 and 148814_._11_._peg_._506 and 148814_._11_._peg_._539 and 148814_._11_._peg_._556 and 148814_._11_._peg_._578 and 148814_._11_._peg_._580 and 148814_._11_._peg_._581 and 148814_._11_._peg_._591 and 148814_._11_._peg_._638 and 148814_._11_._peg_._642 and 148814_._11_._peg_._656 and 148814_._11_._peg_._663 and 148814_._11_._peg_._677 and 148814_._11_._peg_._679 and 148814_._11_._peg_._690 and 148814_._11_._peg_._696 and 148814_._11_._peg_._697 and 148814_._11_._peg_._741 and 148814_._11_._peg_._742 and 148814_._11_._peg_._749 and 148814_._11_._peg_._756 and 148814_._11_._peg_._757 and 148814_._11_._peg_._790 and 148814_._11_._peg_._820 and 148814_._11_._peg_._821 and 148814_._11_._peg_._854 and 148814_._11_._peg_._916 and 148814_._11_._peg_._917 and 148814_._11_._peg_._918 and 148814_._11_._peg_._926 and 148814_._11_._peg_._927 and 148814_._11_._peg_._932 and 148814_._11_._peg_._934 and 148814_._11_._peg_._935 and 148814_._11_._peg_._936 and 148814_._11_._peg_._940 and 148814_._11_._peg_._941 and 148814_._11_._peg_._942 and 148814_._11_._peg_._943 and 148814_._11_._peg_._944 and 148814_._11_._peg_._945 and 148814_._11_._peg_._946 and 148814_._11_._peg_._947 and 148814_._11_._peg_._948 and 148814_._11_._peg_._949 and 148814_._11_._peg_._950 and 148814_._11_._peg_._951 and 148814_._11_._peg_._952 and 148814_._11_._peg_._953 and 148814_._11_._peg_._954 and 148814_._11_._peg_._955 and 148814_._11_._peg_._956 and 148814_._11_._peg_._957 and 148814_._11_._peg_._958 and 148814_._11_._peg_._959 and 148814_._11_._peg_._960 and 148814_._11_._peg_._962 and 148814_._11_._peg_._963 and 148814_._11_._peg_._969

178. CDP-diacylglycerol synthetase (n-C16:1) (rxn08310_c), EC 2.7.7.41
   CTP + 1,2-dihexadec-9-enoyl-sn-glycerol 3-phosphate ⇌ PPi + H+ + CDP-1,2-dihexadec-9-enoylglycerol  (cytosol)
   Genes: 148814_._11_._peg_._784

179. anteisopentadecanoyl-phosphatidate cytidylyltransferase (rxn10224_c), EC 2.7.7.41
   CTP + 1,2-dianteisopentadecanoyl-sn-glycerol 3-phosphate ⇌ PPi + H+ + CDP-1,2-dianteisopentadecanoylglycerol  (cytosol)
   Genes: 148814_._11_._peg_._784

180. UDPglucosamine 4-epimerase (rxn02737_c), EC 5.1.3.16
   UDP-glucosamine ⇌ UDP-galactosamine  (cytosol)
   Genes: 148814_._11_._peg_._1097

181. ATP:erythritol 4-phosphotransferase (rxn01754_c), EC 2.7.1.27
   ATP + Phycite ⇌ ADP + D-Erythritol 4-phosphate  (cytosol)
   Genes: 148814_._11_._peg_._635

182. 3-Oxooctodecanoyl-ACP:malonyl-[acyl-carrier-protein] C-acyltransferase (decarboxylating) (rxn05460_c), EC 2.3.1.0
   hexadecanoyl-acp + Malonyl-acyl-carrierprotein- → CO2 + ACP + 3-Oxooctodecanoyl-ACP  (cytosol)
   Genes: 148814_._11_._peg_._1098 and 148814_._11_._peg_._1110

183. rxn04132 (rxn04132_c)
   H2O + 5-Hydroxyisourate → CO2 + H+ + (R)-Allantoin  (cytosol)

184. anteisopentadecanoyl-lipoteichoic acid synthesis (n=24), linked, unsubstituted (rxn10296_c), EC 2.7.8.12
   24 CDPglycerol + Diglucosyl-1,2 dianteisopentadecanoylglycerol ⇌ 24 CMP + 24 H+ + Anteisopentadecanoyllipoteichoic acid (n=24), linked, unsubstituted  (cytosol)
   Genes: 148814_._11_._peg_._752

185. anteisopentadecanoyl-lipoteichoic acid synthesis (n=24), linked, glucose substituted (rxn10305_c), EC 2.4.1.52
   24 UDP-glucose + Anteisopentadecanoyllipoteichoic acid (n=24), linked, unsubstituted ⇌ 24 UDP + Anteisopentadecanoyllipoteichoic acid (n=24), linked, glucose substituted  (cytosol)
   Genes: 148814_._11_._peg_._1151 or 148814_._11_._peg_._207 or 148814_._11_._peg_._208

186. ATP:protein-L-histidine N(pi)-phosphotransferase (rxn06197_c), EC 2.7.13.1
   ATP + Protein histidine ⇌ ADP + H+ + Protein N-pros-phosphohistidine  (cytosol)
   Genes: 148814_._11_._peg_._527

187. CDP-diacylglycerol synthetase (n-C18:1) (rxn08312_c), EC 2.7.7.41
   CTP + 1,2-dioctadec-11-enoyl-sn-glycerol 3-phosphate ⇌ PPi + H+ + CDP-1,2-dioctadec-11-enoylglycerol  (cytosol)
   Genes: 148814_._11_._peg_._784

188. rxn06750 (rxn06750_c), EC 2.4.99.8
   CMP-N-acetylneuraminate + GM2 ⇌ CMP + H+ + GD2  (cytosol)
   Genes: 148814_._11_._peg_._670

189. CDP-diacylglycerol synthetase (n-C16:0) (rxn08309_c), EC 2.7.7.41
   CTP + 1,2-dihexadecanoyl-sn-glycerol 3-phosphate ⇌ PPi + H+ + CDP-1,2-dihexadecanoylglycerol  (cytosol)
   Genes: 148814_._11_._peg_._784

190. 4-methyl-trans-pent-2-enoyl-ACP:NAD+ oxidoreductase (A-specific) (rxn05445_c), EC 1.3.1.0
   NADH + H+ + 4-methyl-trans-pent-2-enoyl-ACP → NAD + 4-methyl-pentanoyl-ACP  (cytosol)
   Genes: 148814_._11_._peg_._1101

191. 4-methyl-pentanoyl-ACP:malonyl-[acyl-carrier-protein] C-acyltransferase (decarboxylating) (rxn05413_c), EC 2.3.1.0
   Malonyl-acyl-carrierprotein- + 4-methyl-pentanoyl-ACP → CO2 + ACP + 6-methyl-3-oxo-heptanoyl-ACP  (cytosol)
   Genes: 148814_._11_._peg_._1098 and 148814_._11_._peg_._1110

192. 2-oxo-acid carboxy-lyase (aldehyde-forming) (rxn05882_c), EC 4.1.1.1
   H+ + 2-Oxo acid ⇌ CO2 + RCHO  (cytosol)
   Genes: 148814_._11_._peg_._162

193. 12-methyl-trans-tridec-2-enoyl-ACP:NAD+ oxidoreductase (A-specific) (rxn05449_c), EC 1.3.1.0
   NADH + H+ + 12-methyl-trans-tridec-2-enoyl-ACP → NAD + 12-methyl-tridecanoyl-ACP  (cytosol)
   Genes: 148814_._11_._peg_._1101

194. 12-methyl-tridecanoyl-ACP:malonyl-[acyl-carrier-protein] C-acyltransferase (decarboxylating) (rxn05429_c), EC 2.3.1.0
   Malonyl-acyl-carrierprotein- + 12-methyl-tridecanoyl-ACP → CO2 + ACP + 14-methyl-3-oxo-pentadecanoyl-ACP  (cytosol)
   Genes: 148814_._11_._peg_._1098 and 148814_._11_._peg_._1110

195. [Protein]-L-serine epimerase (rxn06870_c), EC 5.1.1.16
   Protein serine ⇌ [Protein]-D-serine  (cytosol)
   Genes: 148814_._11_._peg_._515

196. ADP:D-ribose-5-phosphate adenylyltransferase (rxn00773_c), EC 2.7.7.35
   ADP + ribose-5-phosphate ⇌ Phosphate + ADPribose  (cytosol)
   Genes: 148814_._11_._peg_._891

197. isopentadecanoyl-lipoteichoic acid synthesis (n=24), linked, unsubstituted (rxn10295_c), EC 2.7.8.12
   24 CDPglycerol + Diglucosyl-1,2 diisopentadecanoylglycerol ⇌ 24 CMP + 24 H+ + Isopentadecanoyllipoteichoic acid (n=24), linked, unsubstituted  (cytosol)
   Genes: 148814_._11_._peg_._752

198. isopentadecanoyl-lipoteichoic acid synthesis (n=24), linked, glucose substituted (rxn10304_c), EC 2.4.1.52
   24 UDP-glucose + Isopentadecanoyllipoteichoic acid (n=24), linked, unsubstituted ⇌ 24 UDP + Isopentadecanoyllipoteichoic acid (n=24), linked, glucose substituted  (cytosol)
   Genes: 148814_._11_._peg_._1151 or 148814_._11_._peg_._207 or 148814_._11_._peg_._208

199. CMP-N-acetylneuraminate:alpha-N-acetylneuraminyl-2,3-beta-D-galactoside alpha-2,8-N-acetylneuraminyltransferase (rxn06728_c), EC 2.4.99.8
   CMP-N-acetylneuraminate + alpha-N-Acetylneuraminyl-2,3-beta-D-galactosyl-R ⇌ CMP + H+ + alpha-N-Acetylneuraminyl-2,8-alpha-N-acetylneuraminyl-2,3-beta-D- galactosyl-R  (cytosol)
   Genes: 148814_._11_._peg_._670

200. D-glucose-6-phosphate aldose-ketose-isomerase (rxn00558_c), EC 5.3.1.9
   D-glucose-6-phosphate ⇌ D-fructose-6-phosphate  (cytosol)
   Genes: 148814_._11_._peg_._114

201. ITP:D-fructose-6-phosphate 1-phosphotransferase (rxn00557_c), EC 2.7.1.11
   ITP + D-fructose-6-phosphate ⇌ H+ + IDP + D-fructose-1,6-bisphosphate  (cytosol)
   Genes: 148814_._11_._peg_._544 or 148814_._11_._peg_._970

202. UTP:D-fructose-6-phosphate 1-phosphotransferase (rxn00556_c), EC 2.7.1.11
   UTP + D-fructose-6-phosphate ⇌ UDP + H+ + D-fructose-1,6-bisphosphate  (cytosol)
   Genes: 148814_._11_._peg_._544 or 148814_._11_._peg_._970

203. CTP:D-fructose-6-phosphate 1-phosphotransferase (rxn00554_c), EC 2.7.1.11
   CTP + D-fructose-6-phosphate ⇌ H+ + CDP + D-fructose-1,6-bisphosphate  (cytosol)
   Genes: 148814_._11_._peg_._544 or 148814_._11_._peg_._970

204. ATP:D-fructose 6-phosphotransferase (rxn00547_c), EC 2.7.1.1, 2.7.1.4
   ATP + D-Fructose ⇌ ADP + H+ + D-fructose-6-phosphate  (cytosol)
   Genes: 148814_._11_._peg_._115 or 148814_._11_._peg_._1297

205. Lysolecithin 2,3-acylmutase (rxn02391_c), EC 5.4.1.1
   3-Lysolecithin ⇌ 2-Lysolecithin  (cytosol)
   Genes: 148814_._11_._peg_._391

206. isopentadecanoyl-phosphatidate cytidylyltransferase (rxn10223_c), EC 2.7.7.41
   CTP + 1,2-diisopentadecanoyl-sn-glycerol 3-phosphate ⇌ PPi + H+ + CDP-1,2-diisopentadecanoylglycerol  (cytosol)
   Genes: 148814_._11_._peg_._784

207. 8-methyl-trans-non-2-enoyl-ACP:NAD+ oxidoreductase (A-specific) (rxn05447_c), EC 1.3.1.0
   NADH + H+ + 8-methyl-trans-non-2-enoyl-ACP → NAD + 8-methyl-nonanoyl-ACP  (cytosol)
   Genes: 148814_._11_._peg_._1101

208. 8-methyl-nonanoyl-ACP:malonyl-[acyl-carrier-protein] C-acyltransferase (decarboxylating) (rxn05421_c), EC 2.3.1.0
   Malonyl-acyl-carrierprotein- + 8-methyl-nonanoyl-ACP → CO2 + ACP + 10-methyl-3-oxo-undecanoyl-ACP  (cytosol)
   Genes: 148814_._11_._peg_._1098 and 148814_._11_._peg_._1110

209. myristoyl-lipoteichoic acid synthesis (n=24), linked, unsubstituted (rxn10290_c), EC 2.7.8.12
   24 CDPglycerol + Diglucosyl-1,2 dimyristoylglycerol ⇌ 24 CMP + 24 H+ + Myristoyllipoteichoic acid (n=24), linked, unsubstituted  (cytosol)
   Genes: 148814_._11_._peg_._752

210. myristoyl-lipoteichoic acid synthesis (n=24), linked, glucose substituted (rxn10299_c), EC 2.4.1.52
   24 UDP-glucose + Myristoyllipoteichoic acid (n=24), linked, unsubstituted ⇌ 24 UDP + Myristoyllipoteichoic acid (n=24), linked, glucose substituted  (cytosol)
   Genes: 148814_._11_._peg_._1151 or 148814_._11_._peg_._207 or 148814_._11_._peg_._208

211. Undecaprenyl-diphospho-N-acetylmuramoyl-(N-acetylglucosamine)- (rxn03409_c), EC 6.3.1.2
   ATP + NH3 + Undecaprenyl-diphospho-N-acetylmuramoyl--N-acetylglucosamine-L-ala-D-glu-meso-2-6-diaminopimeloyl-D-ala-D-ala → ADP + Phosphate + H+ + Undecaprenyl-diphospho-N-acetylmuramoyl-(N-acetylglucosamine)-L-alanyl-D-glutaminyl-meso-2,6-diaminopimeloyl-D-alanyl-D-alanine  (cytosol)
   Genes: 148814_._11_._peg_._681

212. CDP-glycerol:poly(glycerophosphate) glycerophosphotransferase (rxn10192_c), EC 2.7.8.12
   45 CDPglycerol + N-Acetyl-beta-D-mannosaminyl-1,4-N-acetyl-D- glucosaminyldiphosphoundecaprenol ⇌ 45 CMP + 45 H+ + Prenol-45n teichoic acid  (cytosol)
   Genes: 148814_._11_._peg_._752

213. Poly(glycerol-phosphate) alpha-glucosyltransferase (rxn10193_c), EC 2.4.1.52
   45 UDP-glucose + Prenol-45n teichoic acid ⇌ 45 UDP + Prenol-45n teichoic acid-glucose substituted  (cytosol)
   Genes: 148814_._11_._peg_._1151 or 148814_._11_._peg_._207 or 148814_._11_._peg_._208

214. D-alanine-poly(phosphoribitol) ligase (rxn10191_c), EC 6.1.1.13
   45 ATP + 45 D-Alanine + Prenol-45n teichoic acid → 45 PPi + 45 AMP + 90 H+ + Prenol-45n teichoic acid-alanine substituted  (cytosol)

215. adenylate kinase (Inorganic triphosphate) (rxn10052_c)
   AMP + Triphosphate ⇌ ADP + PPi  (cytosol)
   Genes: 148814_._11_._peg_._938

216. rxn04133 (rxn04133_c)
   H2O + 5-Hydroxyisourate → CO2 + H+ + Allantoin  (cytosol)

217. palmitoyl-lipoteichoic acid synthesis (n=24), linked, unsubstituted (rxn10289_c), EC 2.7.8.12
   24 CDPglycerol + Diglucosyl-1,2 dipalmitoylglycerol ⇌ 24 CMP + 24 H+ + Palmitoyllipoteichoic acid (n=24), linked, unsubstituted  (cytosol)
   Genes: 148814_._11_._peg_._752

218. palmitoyl-lipoteichoic acid synthesis (n=24), linked, glucose substituted (rxn10298_c), EC 2.4.1.52
   24 UDP-glucose + Palmitoyllipoteichoic acid (n=24), linked, unsubstituted ⇌ 24 UDP + Palmitoyllipoteichoic acid (n=24), linked, glucose substituted  (cytosol)
   Genes: 148814_._11_._peg_._1151 or 148814_._11_._peg_._207 or 148814_._11_._peg_._208

219. hydrogen peroxide reductase (thioredoxin) (rxn09296_c), EC 1.11.1.-
   H2O2 + trdrd → 2 H2O + trdox  (cytosol)
   Genes: Thioredoxin

220. trans-Octodec-2-enoyl-ACP:NAD+ oxidoreductase (A-specific) (rxn05464_c), EC 1.3.1.0
   NADH + H+ + trans-Octodec-2-enoyl-ACP → NAD + Octodecanoyl-ACP  (cytosol)
   Genes: 148814_._11_._peg_._1101

221. rxn06759 (rxn06759_c), EC 2.4.99.8
   CMP-N-acetylneuraminate + GM1 ⇌ CMP + H+ + GD1b  (cytosol)
   Genes: 148814_._11_._peg_._670

222. CDP-diacylglycerol synthetase (n-C14:0) (rxn08307_c), EC 2.7.7.41
   CTP + 1,2-ditetradecanoyl-sn-glycerol 3-phosphate ⇌ PPi + H+ + CDP-1,2-ditetradecanoylglycerol  (cytosol)
   Genes: 148814_._11_._peg_._784

223. 2-dehydropantoate formaldehyde-lyase (3-methyl-2-oxobutanoate-forming) (rxn00905_c), EC 2.1.2.11, 4.1.2.12
   2-Dehydropantoate ⇌ Formaldehyde + 3-Methyl-2-oxobutanoate  (cytosol)
   Genes: 148814_._11_._peg_._1210

224. formaldehyde:NAD+ oxidoreductase (mycothiol-formylating) (rxn03618_c), EC 1.2.1.-, 1.2.1.66
   NAD + Formaldehyde + Mycothiol ⇌ NADH + H+ + S-Formylmycothiol  (cytosol)
   Genes: 148814_._11_._peg_._1045

225. Adenosine 3',5'-bisphosphate 3'-phosphohydrolase (rxn00137_c), EC 3.1.3.7
   H2O + Adenosine 3-5-bisphosphate → Phosphate + AMP  (cytosol)

226. Maltodextrin glucosidase (dextrin) (rxn09989_c)
   5 H2O + Dextrin → 6 D-Glucose  (cytosol)

227. D-glucose aldose-ketose-isomerase (rxn00223_c), EC 5.3.1.5
   D-Glucose ⇌ D-Fructose  (cytosol)
   Genes: 148814_._11_._peg_._114

228. 2-octaprenyl-6-methoxyphenol hydroxylase (rxn12224_c)
   O2 + 2-Octaprenyl-6-methoxyphenol → H2O + 2-Octaprenyl-6-methoxy-1,4-benzoquinone  (cytosol)

229. cob(II)yrinic acid a,c-diamide reductase (rxn10482_c)
   NAD + H+ + 2 Cob(I)yrinate diamide → NADH + 2 Cob(II)yrinate diamide  (cytosol)

230. Lysophospholipase L2 (2-acylglycerophosphoethanolamine, n-C18:0) (rxn08843_c), EC 3.1.1.5
   H+ + Glycerophosphoethanolamine + ocdca → H2O + 2-Acyl-sn-glycero-3-phosphoethanolamine (n-C18:0)  (cytosol)

231. Phospholipase A1 (phosphatidylethanolamine, n-C18:0) (periplasm) (rxn09135_c), EC 3.1.1.32
   H+ + ocdca + 2-Acyl-sn-glycero-3-phosphoethanolamine (n-C18:0) → H2O + phosphatidylethanolamine dioctadecanoyl  (cytosol)

232. TECA4S (rxn10197_c)
   H2O + 30 UDP-glucose + 30 UDP-N-acetyl-D-galactosamine → 30 UDP + 30 H+ + 30 UMP + tcam  (cytosol)

233. trans-hexaprenyltranstransferase (rxn03891_c), EC 2.5.1.-, 2.5.1.30
   Isopentenyldiphosphate + all-trans-Hexaprenyl diphosphate → PPi + H+ + all-trans-Heptaprenyl diphosphate  (cytosol)

234. rxn12008 (rxn12008_c), EC 2.5.1.-
   Isopentenyldiphosphate + all-trans-Heptaprenyl diphosphate → PPi + H+ + Farnesylfarnesylgeraniol  (cytosol)

235. 2-octaprenylphenol hydroxylase (rxn12225_c)
   O2 + 2 2-Octaprenylphenol → 2 2-Octaprenyl-6-hydroxyphenol  (cytosol)

236. Lysophospholipase L1 (2-acylglycerophosphoglycerol, n-C18:0) (periplasm) (rxn08815_c), EC 3.1.1.5
   H+ + ocdca + Glycerophosphoglycerol → H2O + 1-Acyl-sn-glycero-3-phosphoglycerol octadecanoyl  (cytosol)

237. Phospholipase A2 (phosphatidylglycerol, n-C18:0) (periplasm) (rxn09163_c), EC 3.1.1.4
   H+ + ocdca + 1-Acyl-sn-glycero-3-phosphoglycerol octadecanoyl → H2O + Phosphatidylglycerol dioctadecanoyl  (cytosol)

238. stearoyl-cardiolipin synthase (rxn10336_c)
   2 Phosphatidylglycerol dioctadecanoyl → Glycerol + Stearoylcardiolipin (B. subtilis)  (cytosol)

239. Methyltransferase (rxn11944_c), EC 2.1.1.-
   S-Adenosyl-L-methionine + Tetrahydropteroyltri-L-glutamate → S-Adenosyl-homocysteine + H+ + 5-Methyltetrahydropteroyltri-L-glutamate  (cytosol)
   Genes: 148814_._11_._peg_._1321

240. Cobalt-precorrin-2 C(20)-methyltransferase (rxn04046_c), EC 2.1.1.151
   S-Adenosyl-homocysteine + Cobalt-precorrin 3 → S-Adenosyl-L-methionine + 2 H+ + Cobalt-precorrin 2  (cytosol)

241. S-adenosylmethione:2-demethylmenaquinone methyltransferase (rxn10094_c)
   S-Adenosyl-L-methionine + 2-Demethylmenaquinone 8 → S-Adenosyl-homocysteine + H+ + Menaquinone 8  (cytosol)

242. precorrin-6Y C5,15-methyltransferase (decarboxylating) (rxn04051_c), EC 2.1.1.132
   CO2 + 2 S-Adenosyl-homocysteine + H+ + Cobalt-precorrin 8 → 2 S-Adenosyl-L-methionine + Cobalt-precorrin 6B  (cytosol)

243. S-adenosylmethione:2-demthylmenaquinone methyltransferase (menaquinone 7) (rxn13661_c)
   S-Adenosyl-homocysteine + H+ + Menaquinone 7 → S-Adenosyl-L-methionine + 2dmmq7  (cytosol)

244. 1,4-dihydroxy-2-naphthoate octaprenyltransferase (rxn05267_c)
   NADH + CO2 + PPi + H+ + 2dmmq7 → NAD + 1-4-Dihydroxy-2-naphthoate + all-trans-Heptaprenyl diphosphate  (cytosol)

245. precorrin-5 C1-methyltransferase (rxn04049_c), EC 2.1.1.-
   S-Adenosyl-homocysteine + H+ + Acetaldehyde + Cobalt-precorrin 6 → H2O + S-Adenosyl-L-methionine + Cobalt-precorrin 5  (cytosol)

246. L-Lactate dehydrogenase (menaquinone) (rxn08793_c), EC 1.1.2.3
   L-Lactate + Menaquinone 8 → Pyruvate + Menaquinol 8  (cytosol)
   Genes: 148814_._11_._peg_._288 or 148814_._11_._peg_._554

247. biotin-carboxyl-carrier-protein:carbon-dioxide ligase (ADP-forming) (rxn06672_c), EC 6.3.4.14
   ATP + H2CO3 + Holo-[carboxylase] ⇌ ADP + Phosphate + H+ + Carboxybiotin-carboxyl-carrier protein  (cytosol)
   Genes: 148814_._11_._peg_._1104 and 148814_._11_._peg_._1106 and 148814_._11_._peg_._138

248. Acetyl-CoA:carbon-dioxide ligase (ADP-forming) (rxn06673_c), EC 6.4.1.2
   Acetyl-CoA + Carboxybiotin-carboxyl-carrier protein → Malonyl-CoA + Holo-[carboxylase]  (cytosol)
   Genes: 148814_._11_._peg_._1102 and 148814_._11_._peg_._1103